TCA cycle in Parageobacillus thermoglucosidasius
Subsystem of Parageobacillus thermoglucosidasius NCIMB 11955 genome-scale model (biosustain/p-thermo), a genome-scale metabolic model of Parageobacillus thermoglucosidasius. It holds 3 reactions and 3 genes.
The model file names no subsystems; reactions are grouped by the subsystem or pathway that their identifiers have in BiGG, VMH, KEGG or MetaCyc, so a group may be only a fragment of its pathway.

- ATP + HCO3- + Pyruvate => ADP + H+ + Oxaloacetate + Orthophosphate in the cytosol. Pyruvate:carbon-dioxide ligase (ADP-forming) (EC 6.4.1.1), encoded by RTMO00810.
- FAD + (S)-Malate => FADH2 + Oxaloacetate in the cytosol. (S)-Malate:FAD oxidoreductase (EC 1.1.5.4), encoded by RTMO00531.
- 2-Oxoglutarate + CoA + 2 Oxidized => CO2 + 2 Reduced + H+ + Succinyl-CoA in the cytosol. 2-oxoglutarate:ferredoxin oxidoreductase (decarboxylating) (EC 1.2.7.3), encoded by G_RTMO05986 [RTMO05986].